Cardiolipin Biosynthesis CL(i-12:0/i-24:0/18:2(9Z,11Z)/i-21:0) (SMP0054631, PW055539)

Organism: Homo sapiens
Category: Disease

Reactions:
1. NADH + Dihydroxyacetone phosphate + Hydrogen Ion => NAD + Glycerol 3-phosphate; catalyst: Glycerol-3-phosphate dehydrogenase [NAD(+)], cytoplasmic (GPD1)
2. Isododecanoyl-CoA + Glycerol 3-phosphate => Coenzyme A + LPA(i-12:0/0:0); catalyst: Glycerol-3-phosphate acyltransferase 1, mitochondrial (GPAM)
3. LPA(i-12:0/0:0) + Isotetracosanoyl-CoA => Coenzyme A + PA(i-12:0/i-24:0); catalyst: 1-acyl-sn-glycerol-3-phosphate acyltransferase epsilon (AGPAT5)
4. PA(i-12:0/i-24:0) + Cytidine triphosphate => CDP-DG(i-12:0/i-24:0) + Pyrophosphate; catalyst: Phosphatidate cytidylyltransferase 2 (CDS2); EC 2.7.7.41
5. CDP-DG(i-12:0/i-24:0) + Glycerol 3-phosphate => Cytidine monophosphate + PGP(i-12:0/i-24:0); catalyst: CDP-diacylglycerol--glycerol-3-phosphate 3-phosphatidyltransferase, mitochondrial (PGS1); EC 2.7.8.5
6. Water + PGP(i-12:0/i-24:0) => PG(i-12:0/i-24:0) + Phosphate; catalyst: Phosphatidylglycerophosphatase and protein-tyrosine phosphatase 1 (PTPMT1)
7. PG(i-12:0/i-24:0) + CDP-DG(18:2(9Z,11Z)/i-21:0) => Cytidine monophosphate + CL(i-12:0/i-24:0/18:2(9Z,11Z)/i-21:0); catalyst: Cardiolipin synthase (CRLS1)

Linked pathways:
Glycolysis via Dihydroxyacetone phosphate

Proteins:
Phosphatidate cytidylyltransferase 2 (CDS2, O95674); Cardiolipin synthase (CRLS1, Q9UJA2); CDP-diacylglycerol--glycerol-3-phosphate 3-phosphatidyltransferase, mitochondrial (PGS1, Q32NB8); Glycerol-3-phosphate acyltransferase 1, mitochondrial (GPAM, Q9HCL2); Glycerol-3-phosphate dehydrogenase [NAD(+)], cytoplasmic (GPD1, P21695); Phosphatidylglycerophosphatase and protein-tyrosine phosphatase 1 (PTPMT1, Q8WUK0); 1-acyl-sn-glycerol-3-phosphate acyltransferase epsilon (AGPAT5, Q9NUQ2)

Metabolites:
CDP-DG(18:2(9Z,11Z)/i-21:0); CDP-DG(i-12:0/i-24:0); CL(i-12:0/i-24:0/18:2(9Z,11Z)/i-21:0); Coenzyme A; Cytidine monophosphate; Cytidine triphosphate; Dihydroxyacetone phosphate; Glycerol 3-phosphate; Hydrogen Ion; Isododecanoyl-CoA; Isotetracosanoyl-CoA; LPA(i-12:0/0:0); NAD; NADH; PA(i-12:0/i-24:0); PG(i-12:0/i-24:0); PGP(i-12:0/i-24:0); Phosphate; Pyrophosphate; Water

Summary:
Cardiolipin (CL) is an important component of the inner mitochondrial membrane where it constitutes about 20% of the total lipid composition. It is essential for the optimal function of numerous enzymes that are involved in mitochondrial energy metabolism. (Wikipedia) Cardiolipin biosynthesis occurs mainly in the mitochondria, but there also exists an alternative synthesis route for CDP-diacylglycerol that takes place in the endoplasmic reticulum. This second route may supplement this pathway. All membrane-localized enzymes are coloured dark green in the image. First, dihydroxyacetone phosphate (or glycerone phosphate) from glycolysis is used by the cytosolic enzyme glycerol-3-phosphate dehydrogenase [NAD(+)] to synthesize sn-glycerol 3-phosphate. Second, the mitochondrial outer membrane enzyme glycerol-3-phosphate acyltransferase esterifies an acyl-group to the sn-1 position of sn-glycerol 3-phosphate to form 1-acyl-sn-glycerol 3-phosphate (lysophosphatidic acid or LPA). Third, the enzyme 1-acyl-sn-glycerol-3-phosphate acyltransferase converts LPA into phosphatidic acid (PA or 1,2-diacyl-sn-glycerol 3-phosphate) by esterifying an acyl-group to the sn-2 position of the glycerol backbone. PA is then transferred to the inner mitochondrial membrane to continue cardiolipin synthesis. Fourth, magnesium-dependent phosphatidate cytidylyltransferase catalyzes the conversion of PA into CDP-diacylglycerol. Fifth, CDP-diacylglycerol--glycerol-3-phosphate 3-phosphatidyltransferase synthesizes phosphatidylglycerophosphate (PGP). Sixth, phosphatidylglycerophosphatase and protein-tyrosine phosphatase dephosphorylates PGP to form phosphatidylglycerol (PG). Last, cardiolipin synthase catalyzes the synthesis of cardiolipin by transferring a phosphatidyl group from a second CDP-diacylglycerol to PG. It requires a divalent metal cation cofactor. Newly synthesized cardiolipins undergo remodeling, a process carried out by the enzyme tafazzin. A mutated tafazzin gene disrupts this post-synthetic remodeling and causes Barth syndrome (BTHS), an X-linked human disease (PMID: 16973164). BTHS patients seem to lack acyl specificity and consequently, many potential cardiolipin species can exist (PMID: 16226238).

References:
PMID 16678169, PMID 21173190, PMID 22409430, PMID 18238778, PMID 16460752, PMID 24549054, PMID 7772607, PMID 14702039, PMID 17974005